Alternate Carbon Metabolism in an organism or community that the file does not name
Subsystem of bg11-EX_photon_e:5.41-13_a_sunrise_30Context_Model (extrevaro/e-merlin), a genome-scale metabolic model of an organism or community that the file does not name. It holds 13 reactions and 16 genes.
The model file names no subsystems; reactions are grouped by the subsystem or pathway that their identifiers have in BiGG, VMH, KEGG or MetaCyc, so a group may be only a fragment of its pathway.

1. Alcohol dehydrogenase (glycerol), EC 1.1.1.21, 1.1.1.72
   H+ + NADH + D-Glyceraldehyde ⇌ NAD+ + Glycerol  (cytosol)
   Genes: SGL_RS04900

2. Glycerol kinase, EC 2.7.1.30
   ATP C10H12N5O13P3 + Glycerol → ADP C10H12N5O10P2 + H+ + Glycerol 3-phosphate  (cytosol)
   Genes: SGL_RS11095

3. Hydroxypyruvate reductase (NADH), EC 1.1.1.26, 1.1.1.29, 1.1.1.81
   H+ + NADH + Hydroxypyruvate → NAD+ + (R)-Glycerate  (cytosol)
   Genes: SGL_RS08600 or SGL_RS17385

4. Tartronate semialdehyde reductase, EC 1.1.1, 1.1.1.60
   H+ + NADH + 2-Hydroxy-3-oxopropanoate ⇌ NAD+ + (R)-Glycerate  (cytosol)
   Genes: SGL_RS13640

5. Lacaldehyde reductase (S-propane-1,2-diol forming), EC 1.1.1.77
   H+ + NADH + L-Lactaldehyde ⇌ NAD+ + (S)-Propane-1,2-diol  (cytosol)
   Genes: SGL_RS15360

6. Deoxyribose-phosphate aldolase, EC 4.1.2.4
   2-Deoxy-D-ribose 5-phosphate → Acetaldehyde + Glyceraldehyde 3-phosphate  (cytosol)
   Genes: SGL_RS07490

7. Aldehyde dehydrogenase (acetaldehyde, NAD), EC 1.2.1.3, 1.2.1.5
   H2O + NAD+ + Acetaldehyde ⇌ 2 H+ + NADH + Acetate  (cytosol)
   Genes: SGL_RS15360

8. Phosphomannomutase, EC 5.4.2.8
   D-Mannose 1-phosphate ⇌ D-Mannose 6-phosphate  (cytosol)
   Genes: SGL_RS09775 or SGL_RS17400

9. Phosphopentomutase, EC 5.4.2, 5.4.2.2, 5.4.2.7
   Alpha-D-Ribose 1-phosphate ⇌ Alpha-D-Ribose 5-phosphate  (cytosol)
   Genes: SGL_RS07655

10. Phosphofructokinase, EC 2.7.1.11, 2.7.1.144, 2.7.1.56
   ATP C10H12N5O13P3 + D-Tagatose 6-phosphate → ADP C10H12N5O10P2 + H+ + D-Tagatose 1,6-biphosphate  (cytosol)
   Genes: SGL_RS03255

11. Phosphoglucomutase, EC 5.4.2.2, 5.4.2.5, 5.4.2.8
   D-Glucose 1-phosphate ⇌ D-Glucose 6-phosphate  (cytosol)
   Genes: SGL_RS17740

12. Phosphoglycolate phosphatase, EC 3.1.3.18
   H2O + 2-Phosphoglycolate → Phosphate + Glycolate C2H3O3  (cytosol)
   Genes: SGL_RS04365 or SGL_RS06975 or SGL_RS18055

13. UDPglucose 4-epimerase, EC 5.1.3.2
   UDPglucose ⇌ UDPgalactose  (cytosol)
   Genes: SGL_RS08980

Genes: SGL_RS04900, SGL_RS15360, SGL_RS11095, SGL_RS08600, SGL_RS17385, SGL_RS07490, SGL_RS09775, SGL_RS17400, SGL_RS07655, SGL_RS03255, SGL_RS17740, SGL_RS13640, SGL_RS04365, SGL_RS06975, SGL_RS18055, SGL_RS08980